Salmonella_typhimurium_LT2_SEED_model (yw595/SEED): genome-scale metabolic model of Salmonella enterica subsp. enterica serovar Typhimurium str. LT2
File Opt99287.1.xml in the GitHub repository yw595/SEED.

The model has 1743 reactions, 1629 metabolites and 1058 genes. Metabolites by compartment: cytosol 1154, extracellular 475.

Subsystems (reactions, genes):
- Reactions with no subsystem: 847, 549
- Exchange and demand reactions: 238, 0
- Fatty Acid Biosynthesis FASII: 34, 15
- Purine conversions: 33, 20
- pyrimidine conversions: 31, 18
- Coenzyme B12 biosynthesis: 26, 17
- Folate Biosynthesis: 19, 11
- Methionine Biosynthesis: 17, 15
- KDO2-Lipid A biosynthesis: 15, 15
- Branched-Chain Amino Acid Biosynthesis: 14, 18
- TCA Cycle: 14, 14
- Heme and Siroheme Biosynthesis: 13, 10
- De Novo Purine Biosynthesis: 12, 12
- NAD and NADP cofactor biosynthesis global: 12, 14
- Pyridoxin (Vitamin B6) Biosynthesis: 10, 9
- Mevalonate Branch of Isoprenoid Biosynthesis: 10, 8
- Glutamine, Glutamate, Aspartate and Asparagine Biosynthesis: 10, 15
- Formaldehyde assimilation: Ribulose monophosphate pathway: 10, 10
- Coenzyme A Biosynthesis: 10, 10
- Histidine Biosynthesis: 9, 7
- Tryptophan synthesis: 9, 6
- Ubiquinone Biosynthesis: 8, 8
- Arginine Biosynthesis: 8, 9
- Arginine and Ornithine Degradation: 8, 8
- Riboflavin, FMN and FAD metabolism: 8, 6
- Menaquinone and Phylloquinone Biosynthesis: 8, 9
- Glycerol and Glycerol-3-phosphate Uptake and Utilization: 8, 12
- n-Phenylalkanoic acid degradation: 8, 5
- Common Pathway For Synthesis of Aromatic Compounds (DAHP synthase to chorismate): 7, 13
- Cobalamin synthesis: 7, 8
- Lysine Biosynthesis DAP Pathway: 7, 8
- Thiamin biosynthesis: 7, 6
- Sialic Acid Metabolism: 6, 5
- Methylcitrate cycle: 6, 6
- Pterin biosynthesis: 6, 2
- Inositol catabolism: 6, 5
- Inorganic Sulfur Assimilation: 6, 8
- Pyruvate metabolism I: anaplerotic reactions, PEP: 6, 14
- Polyamine Metabolism: 6, 8
- LOS core oligosaccharide biosynthesis: 6, 6
- Deoxyribose and Deoxynucleoside Catabolism: 6, 5
- D-Galacturonate Utilization: 6, 5
- Phenylalanine and Tyrosine Branches from Chorismate: 6, 5
- L-ascorbate utilization (and related gene clusters): 6, 7
- Pentose phosphate pathway: 5, 10
- D-gluconate and ketogluconates metabolism: 5, 6
- Isoleucine degradation: 5, 7
- Pyruvate metabolism II: acetyl-CoA, acetogenesis from pyruvate: 5, 5
- Glycolysis and Gluconeogenesis: 5, 8
- Proline Synthesis: 5, 5
- Glycolate, glyoxylate interconversions: 5, 2
- Isoprenoid Biosynthesis: 5, 4
- Propanediol utilization: 5, 8
- Aromatic amino acid degradation: 5, 5
- MLST: 5, 6
- Fermentations: Mixed acid: 4, 4
- D-galactarate, D-glucarate and D-glycerate catabolism: 4, 7
- dTDP-rhamnose synthesis: 4, 5
- Methylglyoxal Metabolism: 4, 5
- Sucrose Metabolism: 4, 4
- Biotin biosynthesis: 4, 5
- Threonine and Homoserine Biosynthesis: 4, 5
- L-fucose utilization: 4, 4
- Threonine degradation: 3, 3
- Acetyl-CoA fermentation to Butyrate: 3, 3
- Butanol Biosynthesis: 3, 7
- D-Tagatose and Galactitol Utilization: 3, 5
- Serine Biosynthesis: 3, 4
- Mannose Metabolism: 3, 5
- Beta-Glucoside Metabolism: 3, 3
- Alanine biosynthesis: 3, 4
- Glycine cleavage system: 3, 4
- L-rhamnose utilization: 3, 3
- Histidine Degradation: 3, 3
- Proline, 4-hydroxyproline uptake and utilization: 3, 1
- Lactose and Galactose Uptake and Utilization: 3, 3
- Glycerolipid and Glycerophospholipid Metabolism in Bacteria: 3, 5
- CMP-N-acetylneuraminate Biosynthesis: 2, 2
- D-galactonate catabolism: 2, 2
- Maltose and Maltodextrin Utilization: 2, 2
- Colanic acid biosynthesis: 2, 2
- Valine degradation: 2, 2
- L-Arabinose utilization: 2, 2
- Protection from Reactive Oxygen Species: 2, 3
- Leucine Degradation and HMG-CoA Metabolism: 2, 2
- Trehalose Biosynthesis: 2, 2
- Hexitol degradation: 2, 3
- Glyoxylate bypass: 2, 2
- Respiratory dehydrogenases 1: 2, 2
- Pyruvate Alanine Serine Interconversions: 2, 3
- D-ribose utilization: 2, 3
- One-carbon metabolism by tetrahydropterines: 2, 2
- Glutathione synthesis: 2, 2
- Trehalose Uptake and Utilization: 2, 2
- Ribitol, Xylitol, Arabitol, Mannitol and Sorbitol utilization: 1, 1
- Methicillin resistance in Staphylococci: 1, 1
- Xylose utilization: 1, 1
- Mannitol Utilization: 1, 1
- Glycerol fermenation to 1,3-propanediol: 1, 3
- Lysine degradation: 1, 2
- Fructose utilization: 1, 1
- Protein Acetylation and Deacetylation in Bacteria: 1, 1
- Di-Inositol-Phosphate biosynthesis: 1, 1
- Sucrose utilization: 1, 2
- Chitin and N-acetylglucosamine utilization: 1, 1
- Threonine anaerobic catabolism gene cluster: 1, 4
- Calvin-Benson cycle: 1, 2
- Pyruvate:ferredoxin oxidoreductase: 1, 1
- Lipid A-Ara4N pathway ( Polymyxin resistance ): 1, 1
- Glu-tRNA(Gln) transamidation: 1, 1
- tRNA modification Archaea Henri: 1, 1
- Siderophore enterobactin biosynthesis and ferric enterbactin transport: 1, 1
- Teichoic and lipoteichoic acids biosynthesis: 1, 1
- Fermentations: Lactate: 1, 1
- N-linked Glycosylation in Bacteria: 1, 1
- Entner-Doudoroff Pathway: 1, 1
- Fructooligosaccharides(FOS) and Raffinose Utilization: 1, 1
- Phenylalanine synthesis: 1, 1
- Choline and Betaine Uptake and Betaine Biosynthesis: 1, 1
- Serine-glyoxylate cycle: 1, 1
- Formate dehydrogenase: 1, 7
- Ethanolamine utilization: 1, 2
- tRNA processing: 1, 6
- Succinate dehydrogenase: 1, 8
- Glyoxylate Synthesis: 1, 1